Pyrimidine metabolism in Modestobacter italicus
Subsystem of KBase model GCF_000306785.1, a genome-scale metabolic model of Modestobacter italicus. It holds 46 reactions and 39 genes.
The model file names no subsystems; reactions are grouped by the subsystem or pathway that their identifiers have in BiGG, VMH, KEGG or MetaCyc, so a group may be only a fragment of its pathway.

reaction | equation | compartment | EC | gene rule | PMID
ATP:CMP phosphotransferase | ATP + CMP + H+ ⇌ ADP + CDP | cytosol | 2.7.4.14, 2.7.4.25 | MODMU_RS15025 and MODMU_RS20985 | -
ATP:CDP phosphotransferase | ATP + CDP ⇌ ADP + CTP | cytosol | 2.7.4.6 | MODMU_RS08245 | -
UTP:ammonia ligase(ADP-forming) | ATP + NH3 + UTP ⇌ ADP + Phosphate + CTP + 2 H+ | cytosol | 6.3.4.2 | MODMU_RS15160 | -
CTP aminohydrolase | H2O + CTP + H+ → NH3 + UTP | cytosol | 3.5.4.13 | MODMU_RS24600 | -
UTP:L-glutamine amido-ligase (ADP-forming) | H2O + ATP + L-Glutamine + UTP → ADP + Phosphate + L-Glutamate + CTP + 2 H+ | cytosol | 6.3.4.2 | MODMU_RS15160 | -
2'-Deoxyuridine 5'-triphosphate:oxydized-thioredoxin 2'-oxidoreductase | CTP + trdrd → H2O + dCTP + trdox | cytosol | 1.17.4.2 | - | -
ATP:dCDP phosphotransferase | ATP + dCDP ⇌ ADP + dCTP | cytosol | 2.7.4.6 | MODMU_RS08245 | -
dCTP aminohydrolase | H2O + H+ + dCTP → NH3 + dUTP | cytosol | 3.5.4.13 | MODMU_RS24600 | -
ATP:dUDP phosphotransferase | ATP + dUDP ⇌ ADP + dUTP | cytosol | 2.7.4.6 | MODMU_RS08245 | -
dUTP nucleotidohydrolase | H2O + dUTP → PPi + 2 H+ + dUMP | cytosol | 3.6.1.19, 3.6.1.23 | MODMU_RS18560 | -
ATP:deoxyuridine 5'-phosphotransferase | ATP + Deoxyuridine ⇌ ADP + H+ + dUMP | cytosol | 2.7.1.21 | MODMU_RS12675 | -
2'-Deoxyuridine 5'-monophosphate phosphohydrolase | H2O + dUMP → Phosphate + Deoxyuridine | cytosol | 3.1.3.5 | MODMU_RS21240 and MODMU_RS19915 and MODMU_RS12310 | -
deoxyuridine:orthophosphate 2-deoxy-D-ribosyltransferase | Phosphate + Deoxyuridine ⇌ Uracil + deoxyribose-1-phosphate | cytosol | 2.4.2.1, 2.4.2.23, 2.4.2.3 | MODMU_RS22650 | -
uracil hydro-lyase (adding D-ribose 5-phosphate;pseudouridine-5'-phosphate-forming) | Uracil + ribose-5-phosphate → H2O + Pseudouridine 5'-phosphate | cytosol | 3.2.-.-, 4.2.1.70 | (MODMU_RS20620 and MODMU_RS23150) or (MODMU_RS15085 and MODMU_RS16405) | -
UMP:diphosphate phospho-alpha-D-ribosyltransferase | Uracil + PRPP → PPi + H+ + UMP | cytosol | 2.4.2.9 | MODMU_RS15830 and MODMU_RS22690 | -
UDP-glucose glucophosphohydrolase | H2O + UDP-glucose ⇌ 2 H+ + Glucose-1-phosphate + UMP | cytosol | 3.6.1.45, 3.6.1.8, 3.6.1.9 | MODMU_RS19915 | -
Uridine 5'-monophosphate phosphohydrolase | H2O + UMP → Phosphate + Uridine | cytosol | 3.1.3.5 | MODMU_RS21240 and MODMU_RS19915 and MODMU_RS12310 | -
GTP:uridine 5'-phosphotransferase | GTP + Uridine ⇌ GDP + H+ + UMP | cytosol | 2.7.1.48 | MODMU_RS21915 | -
ATP:uridine 5'-phosphotransferase | ATP + Uridine ⇌ ADP + H+ + UMP | cytosol | 2.7.1.48 | MODMU_RS21915 | -
ITP:uridine 5'-phosphotransferase | ITP + Uridine ⇌ H+ + IDP + UMP | cytosol | 2.7.1.48 | MODMU_RS21915 | -
ITP:cytidine 5'-phosphotransferase | ITP + Cytidine ⇌ CMP + H+ + IDP | cytosol | 2.7.1.48 | MODMU_RS15025 and MODMU_RS20985 | -
thymidine:phosphate deoxy-alpha-D-ribosyltransferase | Phosphate + Thymidine ⇌ Thymine + deoxyribose-1-phosphate | cytosol | 2.4.2.2, 2.4.2.4 | MODMU_RS22770 | -
5,10-Methylenetetrahydrofolate:dUMP C-methyltransferase | 5-10-Methylenetetrahydrofolate + dUMP → dTMP + Dihydrofolate | cytosol | 2.1.1.45 | MODMU_RS20515 | -
Thymidylate 5'-phosphohydrolase | H2O + dTMP → Phosphate + Thymidine | cytosol | 3.1.3.35, 3.1.3.5 | MODMU_RS21240 and MODMU_RS19915 and MODMU_RS12310 | -
ATP:thymidine 5'-phosphotransferase | ATP + Thymidine ⇌ ADP + H+ + dTMP | cytosol | 2.7.1.21 | MODMU_RS12675 | -
ATP:dTMP phosphotransferase | ATP + H+ + dTMP ⇌ ADP + dTDP | cytosol | 2.7.4.12, 2.7.4.13, 2.7.4.9 | MODMU_RS03340 | -
ATP:dTDP phosphotransferase | ATP + dTDP ⇌ ADP + TTP | cytosol | 2.7.4.6 | MODMU_RS08245 | -
NADPH:oxidized-thioredoxin oxidoreductase | NADPH + H+ + trdox ⇌ NADP + trdrd | cytosol | 1.6.4.5, 1.8.1.9 | MODMU_RS06145 and MODMU_RS14125 and MODMU_RS06035 and MODMU_RS06150 and MODMU_RS19080 and MODMU_RS26460 and MODMU_RS09865 | -
UTP:cytidine 5'-phosphotransferase | UTP + Cytidine ⇌ UDP + CMP + H+ | cytosol | 2.7.1.48 | MODMU_RS21915 | -
ATP:UDP phosphotransferase | ATP + UDP ⇌ ADP + UTP | cytosol | 2.7.4.6 | MODMU_RS08245 | -
ATP:dCMP phosphotransferase | ATP + H+ + dCMP ⇌ ADP + dCDP | cytosol | 2.7.4.14, 2.7.4.25 | MODMU_RS15025 and MODMU_RS20985 | -
2'-Deoxycytidine 5'-monophosphate phosphohydrolase | H2O + dCMP → Phosphate + Deoxycytidine | cytosol | 3.1.3.-, 3.1.3.5 | MODMU_RS21240 and MODMU_RS19915 and MODMU_RS12310 | -
Deoxycytidine aminohydrolase | H2O + H+ + Deoxycytidine → NH3 + Deoxyuridine | cytosol | 3.5.4.14, 3.5.4.5 | MODMU_RS22775 | -
Cytosine aminohydrolase | H2O + H+ + Cytosine → NH3 + Uracil | cytosol | 3.5.4.1 | MODMU_RS19595 and MODMU_RS15660 and MODMU_RS07185 | -
Orotidine-5'-phosphate:diphosphate phospho-alpha-D-ribosyl-transferase | PRPP + Orotate → PPi + H+ + Orotidylic acid | cytosol | 2.4.2.10 | MODMU_RS24445 | -
orotidine-5'-phosphate carboxy-lyase (UMP-forming) | H+ + Orotidylic acid → CO2 + UMP | cytosol | 4.1.1.23 | MODMU_RS15795 | -
(S)-Dihydroorotate amidohydrolase | H2O + S-Dihydroorotate ⇌ H+ + N-Carbamoyl-L-aspartate | cytosol | 3.5.2.3 | MODMU_RS15820 | -
Cytidine-5'-monophosphate phosphohydrolase | H2O + CMP → Phosphate + Cytidine | cytosol | 3.1.3.5, 3.1.3.91 | MODMU_RS21240 and MODMU_RS19915 and MODMU_RS12310 | -
GTP:cytidine 5'-phosphotransferase | GTP + Cytidine ⇌ GDP + CMP + H+ | cytosol | 2.7.1.-, 2.7.1.48 | MODMU_RS21915 | -
ATP:cytidine 5'-phosphotransferase | ATP + Cytidine ⇌ ADP + CMP + H+ | cytosol | 2.7.1.-, 2.7.1.213, 2.7.1.48 | MODMU_RS21915 | -
Cytidine aminohydrolase | H2O + H+ + Cytidine → NH3 + Uridine | cytosol | 3.5.4.5 | MODMU_RS22775 | -
5-Methylcytosine aminohydrolase | H2O + H+ + 5-Methylcytosine → NH3 + Thymine | cytosol | 3.5.4.1 | MODMU_RS19595 and MODMU_RS15660 and MODMU_RS07185 | -
hydrogen-carbonate:L-glutamine amido-ligase (ADP-forming, carbamate-phosphorylating) | H2O + 2 ATP + L-Glutamine + H2CO3 → 2 ADP + Phosphate + L-Glutamate + 2 H+ + Carbamoylphosphate | cytosol | 6.3.5.5 | MODMU_RS15810 and MODMU_RS15815 | -
Carbamoyl-phosphate:L-aspartate carbamoyltransferase | L-Aspartate + Carbamoylphosphate → Phosphate + H+ + N-Carbamoyl-L-aspartate | cytosol | 2.1.3.2 | MODMU_RS15825 | -
5,6-Dihydrouracil amidohydrolase | H2O + Hydrouracil → H+ + 3-Ureidopropanoate | cytosol | 3.5.2.2 | MODMU_RS19790 | -
5,6-Dihydrothymine amidohydrolase | H2O + Dihydrothymine → H+ + 3-Ureidoisobutyrate | cytosol | 3.5.2.2 | MODMU_RS19790 | -